Path2Models BMID000000141287: Glycerolipid metabolism
Organism: Chlamydophila pneumoniae CWL029
2 reactions and 5 genes.
The model assigns no subsystems; reactions are grouped by the KEGG pathway of their KEGG reaction, so a group may be only a fragment of its pathway. Arrows are two-way because the pipeline did not curate directions.

1. acyl-CoA:1-acyl-sn-glycerol-3-phosphate 2-O-acyltransferase, EC 2.3.1.51
   a 1,2-diacylglycerol-3-phosphate + CoA ⇌ 1-acyl-sn-glycerol 3-phosphate + acyl-CoA  (intracellular)
   Genes: CPn0569 or CPn0921
   KEGG R02241

2. acyl-CoA:sn-glycerol-3-phosphate 1-O-acyltransferase, EC 2.3.1.15
   CoA + 1-acyl-sn-glycerol 3-phosphate ⇌ acyl-CoA + sn-glycerol 3-phosphate(2-)  (intracellular)
   Genes: CPn0958 or CPn0962 or MetaCyc_GHEY_1004_MONOMER
   KEGG R00851

Genes: CPn0569, CPn0921, CPn0958, CPn0962, MetaCyc_GHEY_1004_MONOMER